Pathway: Biosynthesis of cofactors - Marinobacter nanhaiticus
KEGG pathway mnk01240
Organism: Marinobacter nanhaiticus (Prokaryotes > Bacteria > other Gammaproteobacteria > Marinobacter)
Derived from the reference map by orthology, which does not show that the pathway is active here.
Only part of this genome's gene assignments is listed here.
Class: Pathway map

Heme biosynthesis, plants and bacteria, glutamate => heme (module M00121, complete in this genome)
(1) L-Glutamate => L-Glutamyl-tRNA(Glu). tRNA(Glu) + L-Glutamate + ATP <=> L-Glutamyl-tRNA(Glu) + Diphosphate + AMP (R05578, EC 6.1.1.17). Catalysed by glutamyl-tRNA synthetase: gltX (RE428_19750).
(2) L-Glutamyl-tRNA(Glu) => (S)-4-Amino-5-oxopentanoate. L-Glutamyl-tRNA(Glu) + NADPH + H+ <=> (S)-4-Amino-5-oxopentanoate + tRNA(Glu) + NADP+ (R04109, EC 1.2.1.70). Catalysed by glutamyl-tRNA reductase: hemA (RE428_35710).
(3) (S)-4-Amino-5-oxopentanoate => 5-Aminolevulinate. 5-Aminolevulinate <=> (S)-4-Amino-5-oxopentanoate (R02272, EC 5.4.3.8). Catalysed by glutamate-1-semialdehyde 2,1-aminomutase: hemL (RE428_08360).
(4) 5-Aminolevulinate => Porphobilinogen. 2 5-Aminolevulinate <=> Porphobilinogen + 2 H2O (R00036, EC 4.2.1.24). Catalysed by porphobilinogen synthase: hemB (RE428_45180).
(5) Porphobilinogen => Hydroxymethylbilane. 4 Porphobilinogen + H2O <=> Hydroxymethylbilane + 4 Ammonia (R00084, EC 2.5.1.61). Catalysed by hydroxymethylbilane synthase: hemC (RE428_06330).
(6) Hydroxymethylbilane => Uroporphyrinogen III. Hydroxymethylbilane <=> Uroporphyrinogen III + H2O (R03165, EC 4.2.1.75). Catalysed by uroporphyrinogen-III synthase: hemD (RE428_06320).
(7) Uroporphyrinogen III => Coproporphyrinogen III. Uroporphyrinogen III <=> Coproporphyrinogen III + 4 CO2 (R03197, EC 4.1.1.37). Catalysed by uroporphyrinogen decarboxylase: hemE (RE428_09710).
(8) Coproporphyrinogen III => Protoporphyrinogen IX. Coproporphyrinogen III + Oxygen <=> Protoporphyrinogen IX + 2 CO2 + 2 H2O (R03220, EC 1.3.3.3). Catalysed by coproporphyrinogen III oxidase: hemF (RE428_00180). Alternatively: Coproporphyrinogen III + 2 S-Adenosyl-L-methionine <=> Protoporphyrinogen IX + 2 CO2 + 2 L-Methionine + 2 5'-Deoxyadenosine (R06895, EC 1.3.98.3). Catalysed by oxygen-independent coproporphyrinogen III oxidase: hemN_1 (RE428_37710), hemN_2 (RE428_39230).
(9) Protoporphyrinogen IX => Protoporphyrin. Protoporphyrinogen IX + 3 Acceptor <=> Protoporphyrin + 3 Reduced acceptor (R12605, EC 1.3.99.-). Catalysed by protoporphyrinogen IX oxidase: hemJ (RE428_08390).
(10) Protoporphyrin => Heme. Protoporphyrin + Fe2+ <=> Heme + 2 H+ (R00310, EC 4.98.1.1). Catalysed by protoporphyrin/coproporphyrin ferrochelatase: hemH (RE428_22710).

Pimeloyl-ACP biosynthesis, BioC-BioH pathway, malonyl-ACP => pimeloyl-ACP (module M00572, complete in this genome)
(1) Malonyl-[acyl-carrier protein] => Malonyl-[acp] methyl ester. S-Adenosyl-L-methionine + Malonyl-[acyl-carrier protein] <=> S-Adenosyl-L-homocysteine + Malonyl-[acp] methyl ester (R09543, EC 2.1.1.197). Catalysed by malonyl-CoA O-methyltransferase: bioC (RE428_17100).
(2) Malonyl-[acp] methyl ester => 3-Ketoglutaryl-[acp] methyl ester. Malonyl-[acp] methyl ester + Malonyl-[acyl-carrier protein] <=> 3-Ketoglutaryl-[acp] methyl ester + CO2 + Acyl-carrier protein (R10115, EC 2.3.1.179, 2.3.1.41). Catalysed by 3-oxoacyl-[acyl-carrier-protein] synthase I: fabB_1 (RE428_36220), fabB_2 (RE428_37740); 3-oxoacyl-[acyl-carrier-protein] synthase II: fabF (RE428_20020).
(3) 3-Ketoglutaryl-[acp] methyl ester => 3-Hydroxyglutaryl-[acp] methyl ester. 3-Ketoglutaryl-[acp] methyl ester + NADPH + H+ <=> 3-Hydroxyglutaryl-[acp] methyl ester + NADP+ (R10116, EC 1.1.1.100). Catalysed by 3-oxoacyl-[acyl-carrier protein] reductase: RE428_30380.
(4) 3-Hydroxyglutaryl-[acp] methyl ester => Enoylglutaryl-[acp] methyl ester. 3-Hydroxyglutaryl-[acp] methyl ester <=> Enoylglutaryl-[acp] methyl ester + H2O (R10117, EC 4.2.1.59). Catalysed by 3-hydroxyacyl-[acyl-carrier-protein] dehydratase: fabZ (RE428_18320).
(5) Enoylglutaryl-[acp] methyl ester => Glutaryl-[acp] methyl ester. Enoylglutaryl-[acp] methyl ester + NADPH + H+ <=> Glutaryl-[acp] methyl ester + NADP+ (R10118, EC 1.3.1.10). Catalysed by enoyl-[acyl-carrier protein] reductase I: fabI (RE428_26070).
(6) Glutaryl-[acp] methyl ester => 3-Ketopimeloyl-[acp] methyl ester. Glutaryl-[acp] methyl ester + Malonyl-[acyl-carrier protein] <=> 3-Ketopimeloyl-[acp] methyl ester + CO2 + Acyl-carrier protein (R10119, EC 2.3.1.179, 2.3.1.41). Catalysed by 3-oxoacyl-[acyl-carrier-protein] synthase I: fabB_1, fabB_2; 3-oxoacyl-[acyl-carrier-protein] synthase II: fabF.
(7) 3-Ketopimeloyl-[acp] methyl ester => 3-Hydroxypimeloyl-[acp] methyl ester. 3-Ketopimeloyl-[acp] methyl ester + NADPH + H+ <=> 3-Hydroxypimeloyl-[acp] methyl ester + NADP+ (R10120, EC 1.1.1.100). Catalysed by 3-oxoacyl-[acyl-carrier protein] reductase: RE428_30380.
(8) 3-Hydroxypimeloyl-[acp] methyl ester => Enoylpimeloyl-[acp] methyl ester. 3-Hydroxypimeloyl-[acp] methyl ester <=> Enoylpimeloyl-[acp] methyl ester + H2O (R10121, EC 4.2.1.59). Catalysed by 3-hydroxyacyl-[acyl-carrier-protein] dehydratase: fabZ.
(9) Enoylpimeloyl-[acp] methyl ester => Pimeloyl-[acyl-carrier protein] methyl ester. Enoylpimeloyl-[acp] methyl ester + NADPH + H+ <=> Pimeloyl-[acyl-carrier protein] methyl ester + NADP+ (R10122, EC 1.3.1.10). Catalysed by enoyl-[acyl-carrier protein] reductase I: fabI.
(10) Pimeloyl-[acyl-carrier protein] methyl ester => Pimeloyl-[acyl-carrier protein]. Reaction R09725.

Siroheme biosynthesis, glutamyl-tRNA => siroheme (module M00846, complete in this genome)
(1) L-Glutamyl-tRNA(Glu) => (S)-4-Amino-5-oxopentanoate. Reaction R04109 (hemA), as in step 2 of module M00121.
(2) (S)-4-Amino-5-oxopentanoate => 5-Aminolevulinate. Reaction R02272 (hemL), as in step 3 of module M00121.
(3) 5-Aminolevulinate => Porphobilinogen. Reaction R00036 (hemB), as in step 4 of module M00121.
(4) Porphobilinogen => Hydroxymethylbilane. Reaction R00084 (hemC), as in step 5 of module M00121.
(5) Hydroxymethylbilane => Uroporphyrinogen III. Reaction R03165 (hemD), as in step 6 of module M00121.
(6) Uroporphyrinogen III => Precorrin 2. 2 S-Adenosyl-L-methionine + Uroporphyrinogen III <=> 2 S-Adenosyl-L-homocysteine + Precorrin 2 (R03194, EC 2.1.1.107). Catalysed by uroporphyrin-III C-methyltransferase / precorrin-2 dehydrogenase / sirohydrochlorin ferrochelatase: cysG (RE428_26120).
(7) Precorrin 2 => Sirohydrochlorin. Precorrin 2 + NAD+ <=> Sirohydrochlorin + NADH + H+ (R03947, EC 1.3.1.76). Catalysed by uroporphyrin-III C-methyltransferase / precorrin-2 dehydrogenase / sirohydrochlorin ferrochelatase: cysG.
(8) Sirohydrochlorin => Siroheme. Siroheme + 2 H+ <=> Fe2+ + Sirohydrochlorin (R02864, EC 4.99.1.4). Catalysed by uroporphyrin-III C-methyltransferase / precorrin-2 dehydrogenase / sirohydrochlorin ferrochelatase: cysG.

Cobalamin biosynthesis, cobyrinate a,c-diamide => cobalamin (module M00122, complete in this genome)
(1) Cob(II)yrinate a,c diamide => Adenosyl cobyrinate a,c diamide. 2 ATP + 2 Cob(II)yrinate a,c diamide + [Reduced NADPH---hemoprotein reductase] <=> 2 Triphosphate + 2 Adenosyl cobyrinate a,c diamide + [Oxidized NADPH---hemoprotein reductase] (R12184, EC 2.5.1.17). Catalysed by cob(I)alamin adenosyltransferase: cobO (RE428_25650).
(2) Adenosyl cobyrinate a,c diamide => Adenosyl cobyrinate hexaamide. Reaction R05225.
(3) Adenosyl cobyrinate hexaamide => Adenosyl cobinamide. ATP + Adenosyl cobyrinate hexaamide + (R)-1-Aminopropan-2-ol <=> ADP + Orthophosphate + Adenosyl cobinamide (R07302, EC 6.3.1.10). Catalysed by cobalamin biosynthesis protein CobC: cobD (RE428_25720); adenosylcobinamide-phosphate synthase: cbiB (RE428_25730).
(4) Adenosyl cobinamide => Adenosyl cobinamide phosphate. Adenosyl cobinamide + ATP <=> Adenosyl cobinamide phosphate + ADP (R05221, EC 2.7.1.156). Catalysed by adenosylcobinamide kinase / adenosylcobinamide-phosphate guanylyltransferase: cobU (RE428_25760). Alternatively: Adenosyl cobinamide + GTP <=> Adenosyl cobinamide phosphate + GDP (R06558, EC 2.7.1.156). Catalysed by adenosylcobinamide kinase / adenosylcobinamide-phosphate guanylyltransferase: cobU.
  Alternative to steps 3-4: Adenosyl cobyrinate hexaamide => Adenosyl cobinamide phosphate. Adenosyl cobyrinate hexaamide + D-1-Aminopropan-2-ol O-phosphate + ATP <=> Adenosyl cobinamide phosphate + ADP + Orthophosphate (R06529, EC 6.3.1.10). Catalysed by cobalamin biosynthesis protein CobC: cobD; adenosylcobinamide-phosphate synthase: cbiB.
(5) Adenosyl cobinamide phosphate => Adenosine-GDP-cobinamide. Adenosyl cobinamide phosphate + GTP <=> Adenosine-GDP-cobinamide + Diphosphate (R05222, EC 2.7.7.62). Catalysed by adenosylcobinamide kinase / adenosylcobinamide-phosphate guanylyltransferase: cobU.
(6) New starting compound: Dimethylbenzimidazole => N1-(5-Phospho-alpha-D-ribosyl)-5,6-dimethylbenzimidazole. Nicotinate D-ribonucleotide + Dimethylbenzimidazole <=> Nicotinate + N1-(5-Phospho-alpha-D-ribosyl)-5,6-dimethylbenzimidazole + H+ (R04148, EC 2.4.2.21). Catalysed by nicotinate-nucleotide--dimethylbenzimidazole phosphoribosyltransferase: cobT (RE428_25740).
(7) N1-(5-Phospho-alpha-D-ribosyl)-5,6-dimethylbenzimidazole => alpha-Ribazole. Reaction R04594.
(8) Adenosine-GDP-cobinamide + alpha-Ribazole => Cobamide coenzyme. Reaction R05223.

Pyridoxal phosphate biosynthesis, erythrose-4P => pyridoxal-P (module M00124, complete in this genome)
(1) D-Erythrose 4-phosphate <=> 4-Phospho-D-erythronate. D-Erythrose 4-phosphate + NAD+ + H2O <=> 4-Phospho-D-erythronate + NADH + H+ (R01825, EC 1.2.1.72). Catalysed by D-erythrose 4-phosphate dehydrogenase: epd (RE428_37510).
(2) 4-Phospho-D-erythronate <=> 2-Oxo-3-hydroxy-4-phosphobutanoate. 4-Phospho-D-erythronate + NAD+ <=> 2-Oxo-3-hydroxy-4-phosphobutanoate + NADH + H+ (R04210, EC 1.1.1.290). Catalysed by erythronate-4-phosphate dehydrogenase: pdxB (RE428_21070).
(3) 2-Oxo-3-hydroxy-4-phosphobutanoate <=> O-Phospho-4-hydroxy-L-threonine. O-Phospho-4-hydroxy-L-threonine + 2-Oxoglutarate <=> 2-Oxo-3-hydroxy-4-phosphobutanoate + L-Glutamate (R05085, EC 2.6.1.52). Catalysed by phosphoserine aminotransferase: serC (RE428_28270).
(4) O-Phospho-4-hydroxy-L-threonine => 2-Amino-3-oxo-4-phosphonooxybutyrate. O-Phospho-4-hydroxy-L-threonine + NAD+ <=> 2-Amino-3-oxo-4-phosphonooxybutyrate + NADH + H+ (R05681, EC 1.1.1.262). Catalysed by 4-hydroxythreonine-4-phosphate dehydrogenase: pdxA (RE428_44410).
(5) 2-Amino-3-oxo-4-phosphonooxybutyrate => 3-Amino-2-oxopropyl phosphate. 2-Amino-3-oxo-4-phosphonooxybutyrate <=> 3-Amino-2-oxopropyl phosphate + CO2 (R07406, EC 1.1.1.262). Catalysed by 4-hydroxythreonine-4-phosphate dehydrogenase: pdxA.
(6) 3-Amino-2-oxopropyl phosphate => Pyridoxine phosphate. 3-Amino-2-oxopropyl phosphate + 1-Deoxy-D-xylulose 5-phosphate <=> Pyridoxine phosphate + Orthophosphate + 2 H2O (R05838, EC 2.6.99.2). Catalysed by pyridoxine 5-phosphate synthase: pdxJ (RE428_34950).
(7) Pyridoxine phosphate => Pyridoxal phosphate. Pyridoxine phosphate + Oxygen <=> Hydrogen peroxide + Pyridoxal phosphate (R00278, EC 1.4.3.5). Catalysed by pyridoxamine 5'-phosphate oxidase: pdxH (RE428_02140).

Pyrimidine ribonucleotide biosynthesis, UMP => UDP/UTP,CDP/CTP (module M00052, complete in this genome)
(1) UMP <=> UDP. ATP + UMP <=> ADP + UDP (R00158, EC 2.7.4.22). Catalysed by uridylate kinase: pyrH (RE428_18230).
(2) UDP <=> UTP. ATP + UDP <=> ADP + UTP (R00156, EC 2.7.4.6). Catalysed by nucleoside-diphosphate kinase: ndk (RE428_21910).
(3) UTP => CTP. ATP + UTP + Ammonia <=> ADP + Orthophosphate + CTP (R00571, EC 6.3.4.2). Catalysed by CTP synthase: RE428_28980. Alternatively: ATP + UTP + L-Glutamine + H2O <=> ADP + Orthophosphate + CTP + L-Glutamate (R00573, EC 6.3.4.2). Catalysed by CTP synthase: RE428_28980.
(4) CTP <=> CDP. ATP + CDP <=> ADP + CTP (R00570, EC 2.7.4.6). Catalysed by nucleoside-diphosphate kinase: ndk.

NAD biosynthesis, aspartate => quinolinate => NAD (module M00115, complete in this genome)
(1) L-Aspartate => Iminoaspartate. L-Aspartate + Oxygen <=> Iminoaspartate + Hydrogen peroxide (R00481, EC 1.4.3.16). Catalysed by L-aspartate oxidase: nadB (RE428_35080).
(2) Iminoaspartate => Quinolinate. Quinolinate + 2 H2O + Orthophosphate <=> Iminoaspartate + Glycerone phosphate (R04292, EC 2.5.1.72). Catalysed by quinolinate synthase: nadA (RE428_27590).
(3) Quinolinate => Nicotinate D-ribonucleotide. Nicotinate D-ribonucleotide + Diphosphate + CO2 <=> Quinolinate + 5-Phospho-alpha-D-ribose 1-diphosphate (R03348, EC 2.4.2.19). Catalysed by nicotinate-nucleotide pyrophosphorylase (carboxylating): nadC (RE428_28610).
(4) Nicotinate D-ribonucleotide => Deamino-NAD+. ATP + Nicotinate D-ribonucleotide <=> Diphosphate + Deamino-NAD+ (R03005, EC 2.7.7.18). Catalysed by nicotinate-nucleotide adenylyltransferase: nadD (RE428_36550).
(5) Deamino-NAD+ => NAD+. ATP + Deamino-NAD+ + Ammonia <=> AMP + Diphosphate + NAD+ (R00189, EC 6.3.1.5). Catalysed by NAD+ synthase: nadE (RE428_03700).

Ubiquinone biosynthesis, prokaryotes, chorismate (+ polyprenyl-PP) => ubiquinol (module M00117, complete in this genome)
(1) Chorismate <=> 4-Hydroxybenzoate. Reaction R01302.
(2) 4-Hydroxybenzoate + all-trans-Polyprenyl diphosphate => 4-Hydroxy-3-polyprenylbenzoate. all-trans-Polyprenyl diphosphate + 4-Hydroxybenzoate <=> 4-Hydroxy-3-polyprenylbenzoate + Diphosphate (R05000, EC 2.5.1.39). Catalysed by 4-hydroxybenzoate polyprenyltransferase: ubiA (RE428_45370).
(3) 4-Hydroxy-3-polyprenylbenzoate => 2-Polyprenylphenol. 2-Polyprenylphenol + CO2 <=> 4-Hydroxy-3-polyprenylbenzoate (R04985, EC 4.1.1.98). Catalysed by 4-hydroxy-3-polyprenylbenzoate decarboxylase: ubiD (RE428_06280); flavin prenyltransferase: ubiX (RE428_36370).
(4) 2-Polyprenylphenol => 2-Polyprenyl-6-hydroxyphenol. Reaction R08768.
(5) 2-Polyprenyl-6-hydroxyphenol => 2-Polyprenyl-6-methoxyphenol. Reaction R08769.
(6) 2-Polyprenyl-6-methoxyphenol => 2-Methoxy-6-all-trans-polyprenyl-1,4-benzoquinol. 2-Polyprenyl-6-methoxyphenol + Oxygen <=> 2-Methoxy-6-all-trans-polyprenyl-1,4-benzoquinol + H2O (R12658, EC 1.14.13.-). Catalysed by 2-octaprenyl-6-methoxyphenol hydroxylase: ubiH (RE428_43130).
(7) 2-Methoxy-6-all-trans-polyprenyl-1,4-benzoquinol => 5-Methoxy-2-methyl-3-(all-trans-polyprenyl)benzene-1,4-diol. S-Adenosyl-L-methionine + 2-Methoxy-6-all-trans-polyprenyl-1,4-benzoquinol <=> S-Adenosyl-L-homocysteine + 5-Methoxy-2-methyl-3-(all-trans-polyprenyl)benzene-1,4-diol (R09737, EC 2.1.1.201). Catalysed by demethylmenaquinone methyltransferase / 2-methoxy-6-polyprenyl-1,4-benzoquinol methylase: ubiE (RE428_43030).
(8) 5-Methoxy-2-methyl-3-(all-trans-polyprenyl)benzene-1,4-diol => 3-Demethylubiquinol. 5-Methoxy-2-methyl-3-(all-trans-polyprenyl)benzene-1,4-diol + Reduced acceptor + Oxygen <=> 3-Demethylubiquinol + Acceptor + H2O (R12067, EC 1.14.99.60). Catalysed by 3-demethoxyubiquinol 3-hydroxylase: ubiF (RE428_45820).
(9) 3-Demethylubiquinol => Ubiquinol. Reaction R12657.

Adenine ribonucleotide biosynthesis, IMP => ADP,ATP (module M00049, complete in this genome)
(1) IMP => N6-(1,2-Dicarboxyethyl)-AMP. GTP + IMP + L-Aspartate <=> GDP + Orthophosphate + N6-(1,2-Dicarboxyethyl)-AMP (R01135, EC 6.3.4.4). Catalysed by adenylosuccinate synthase: RE428_16970.
(2) N6-(1,2-Dicarboxyethyl)-AMP => AMP. N6-(1,2-Dicarboxyethyl)-AMP <=> Fumarate + AMP (R01083, EC 4.3.2.2). Catalysed by adenylosuccinate lyase: purB (RE428_21200).
(3) AMP => ADP. ATP + AMP <=> 2 ADP (R00127, EC 2.7.4.3). Catalysed by adenylate kinase: adk (RE428_34840).
(4) ADP => ATP. ATP + NDP <=> ADP + Nucleoside triphosphate (R00331, EC 2.7.4.6). Catalysed by nucleoside-diphosphate kinase: ndk.

Coenzyme A biosynthesis, pantothenate => CoA (module M00120, complete in this genome)
(1) Pantothenate => D-4'-Phosphopantothenate. Reaction R03018.
(2) D-4'-Phosphopantothenate => (R)-4'-Phosphopantothenoyl-L-cysteine. CTP + D-4'-Phosphopantothenate + L-Cysteine <=> CMP + Diphosphate + (R)-4'-Phosphopantothenoyl-L-cysteine (R04231, EC 6.3.2.5). Catalysed by phosphopantothenoylcysteine decarboxylase / phosphopantothenate---cysteine ligase: coaBC (RE428_45020).
(3) (R)-4'-Phosphopantothenoyl-L-cysteine => Pantetheine 4'-phosphate. (R)-4'-Phosphopantothenoyl-L-cysteine <=> Pantetheine 4'-phosphate + CO2 (R03269, EC 4.1.1.36). Catalysed by phosphopantothenoylcysteine decarboxylase / phosphopantothenate---cysteine ligase: coaBC.
(4) Pantetheine 4'-phosphate => Dephospho-CoA. ATP + Pantetheine 4'-phosphate <=> Diphosphate + Dephospho-CoA (R03035, EC 2.7.7.3). Catalysed by pantetheine-phosphate adenylyltransferase: coaD (RE428_45120).
(5) Dephospho-CoA => CoA. ATP + Dephospho-CoA <=> ADP + CoA (R00130, EC 2.7.1.24). Catalysed by dephospho-CoA kinase: coaE (RE428_17850).

Biotin biosynthesis, pimeloyl-ACP/CoA => biotin (module M00123, complete in this genome)
(1) Pimeloyl-[acyl-carrier protein] => 8-Amino-7-oxononanoate. Pimeloyl-[acyl-carrier protein] + L-Alanine <=> 8-Amino-7-oxononanoate + Acyl-carrier protein + CO2 (R10124, EC 2.3.1.47). Catalysed by 8-amino-7-oxononanoate synthase: bioF (RE428_17080).
(2) New starting compound: Pimeloyl-CoA => 8-Amino-7-oxononanoate. Pimeloyl-CoA + L-Alanine <=> 8-Amino-7-oxononanoate + CoA + CO2 (R03210, EC 2.3.1.47). Catalysed by 8-amino-7-oxononanoate synthase: bioF.
(3) 8-Amino-7-oxononanoate => 7,8-Diaminononanoate. Reaction R03231.
(4) 7,8-Diaminononanoate => Dethiobiotin. ATP + 7,8-Diaminononanoate + CO2 <=> ADP + Orthophosphate + Dethiobiotin (R03182, EC 6.3.3.3). Catalysed by dethiobiotin synthetase: bioD (RE428_17110).
(5) Dethiobiotin => Biotin. Dethiobiotin + Sulfur donor + 2 S-Adenosyl-L-methionine + 2 e- + 2 H+ <=> Biotin + 2 L-Methionine + 2 5'-Deoxyadenosine (R01078, EC 2.8.1.6). Catalysed by biotin synthase: bioB (RE428_17070).

Lipoic acid biosynthesis, plants and bacteria, octanoyl-ACP => dihydrolipoyl-E2/H (module M00881, complete in this genome)
(1) Octanoyl-[acp] => [Lipoyl-carrier protein E2]-N6-octanoyl-L-lysine. Octanoyl-[acp] + Lipoyl-carrier protein E2 <=> [Lipoyl-carrier protein E2]-N6-octanoyl-L-lysine + Acyl-carrier protein (R12427, EC 2.3.1.181). Catalysed by lipoyl(octanoyl) transferase: lipB (RE428_36450).
(2) [Lipoyl-carrier protein E2]-N6-octanoyl-L-lysine => Enzyme N6-(dihydrolipoyl)lysine. [Lipoyl-carrier protein E2]-N6-octanoyl-L-lysine + [Fe-S] cluster scaffold protein carrying a [4Fe-4S]2+ cluster + 2 S-Adenosyl-L-methionine + 2 Reduced [2Fe-2S] ferredoxin + 8 H+ <=> Enzyme N6-(dihydrolipoyl)lysine + [Fe-S] cluster scaffold protein + 2 Hydrogen sulfide + 4 Fe2+ + 2 L-Methionine + 2 5'-Deoxyadenosine + 2 Oxidized [2Fe-2S] ferredoxin (R12423, EC 2.8.1.8). Catalysed by lipoyl synthase: lipA (RE428_36200).
(3) From the substrate of step 1: Octanoyl-[acp] => [Glycine cleavage system H]-N6-octanoyl-L-lysine. Octanoyl-[acp] + Glycine cleavage system H <=> [Glycine cleavage system H]-N6-octanoyl-L-lysine + Acyl-carrier protein (R12428, EC 2.3.1.181). Catalysed by lipoyl(octanoyl) transferase: lipB.
(4) [Glycine cleavage system H]-N6-octanoyl-L-lysine => Dihydrolipoylprotein. [Glycine cleavage system H]-N6-octanoyl-L-lysine + [Fe-S] cluster scaffold protein carrying a [4Fe-4S]2+ cluster + 2 S-Adenosyl-L-methionine + 2 Reduced [2Fe-2S] ferredoxin + 8 H+ <=> Dihydrolipoylprotein + [Fe-S] cluster scaffold protein + 2 Hydrogen sulfide + 4 Fe2+ + 2 L-Methionine + 2 5'-Deoxyadenosine + 2 Oxidized [2Fe-2S] ferredoxin (R12424, EC 2.8.1.8). Catalysed by lipoyl synthase: lipA.

Glutathione biosynthesis, glutamate => glutathione (module M00118, complete in this genome)
(1) L-Glutamate => gamma-L-Glutamyl-L-cysteine. ATP + L-Glutamate + L-Cysteine <=> ADP + Orthophosphate + gamma-L-Glutamyl-L-cysteine (R00894, EC 6.3.2.2). Catalysed by glutamate---cysteine ligase: gshA (RE428_06100).
(2) gamma-L-Glutamyl-L-cysteine => Glutathione. ATP + gamma-L-Glutamyl-L-cysteine + Glycine <=> ADP + Orthophosphate + Glutathione (R00497, EC 6.3.2.3). Catalysed by glutathione synthase: gshB (RE428_47280).

Riboflavin biosynthesis, plants and bacteria, GTP => riboflavin/FMN/FAD (module M00125, partly present)
(1) GTP => 2,5-Diamino-6-(5-phospho-D-ribosylamino)pyrimidin-4(3H)-one. GTP + 4 H2O <=> Formate + 2,5-Diamino-6-(5-phospho-D-ribosylamino)pyrimidin-4(3H)-one + 2 Orthophosphate (R00425, EC 3.5.4.25). Catalysed by GTP cyclohydrolase II: ribA_1 (RE428_27380), ribA_2 (RE428_36810); 3,4-dihydroxy 2-butanone 4-phosphate synthase / GTP cyclohydrolase II: ribBA (RE428_09780).
(2) 2,5-Diamino-6-(5-phospho-D-ribosylamino)pyrimidin-4(3H)-one => 5-Amino-6-(5'-phosphoribosylamino)uracil. 2,5-Diamino-6-(5-phospho-D-ribosylamino)pyrimidin-4(3H)-one + H2O <=> 5-Amino-6-(5'-phosphoribosylamino)uracil + Ammonia (R03459, EC 3.5.4.26). Catalysed by diaminohydroxyphosphoribosylaminopyrimidine deaminase / 5-amino-6-(5-phosphoribosylamino)uracil reductase: ribD (RE428_09770).
(3) 5-Amino-6-(5'-phosphoribosylamino)uracil => 5-Amino-6-(5'-phospho-D-ribitylamino)uracil. 5-Amino-6-(5'-phospho-D-ribitylamino)uracil + NADP+ <=> 5-Amino-6-(5'-phosphoribosylamino)uracil + NADPH + H+ (R03458, EC 1.1.1.193). Catalysed by diaminohydroxyphosphoribosylaminopyrimidine deaminase / 5-amino-6-(5-phosphoribosylamino)uracil reductase: ribD.
(4) 5-Amino-6-(5'-phospho-D-ribitylamino)uracil => 5-Amino-6-(1-D-ribitylamino)uracil. Reaction R07280.
(5) New starting compound: D-Ribulose 5-phosphate => L-3,4-Dihydroxybutan-2-one 4-phosphate. D-Ribulose 5-phosphate <=> L-3,4-Dihydroxybutan-2-one 4-phosphate + Formate (R07281, EC 4.1.99.12). Catalysed by 3,4-dihydroxy 2-butanone 4-phosphate synthase / GTP cyclohydrolase II: ribBA.
(6) 5-Amino-6-(1-D-ribitylamino)uracil + L-3,4-Dihydroxybutan-2-one 4-phosphate => 6,7-Dimethyl-8-(D-ribityl)lumazine. 5-Amino-6-(1-D-ribitylamino)uracil + L-3,4-Dihydroxybutan-2-one 4-phosphate <=> 6,7-Dimethyl-8-(D-ribityl)lumazine + 2 H2O + Orthophosphate (R04457, EC 2.5.1.78). Catalysed by 6,7-dimethyl-8-ribityllumazine synthase: RE428_04690, ribE_1 (RE428_09790).
(7) 6,7-Dimethyl-8-(D-ribityl)lumazine => Riboflavin. 2 6,7-Dimethyl-8-(D-ribityl)lumazine <=> Riboflavin + 5-Amino-6-(1-D-ribitylamino)uracil (R00066, EC 2.5.1.9). Catalysed by riboflavin synthase: ribE_2 (RE428_19480).
(8) Riboflavin => FMN. Reaction R00549.
(9) FMN => FAD. Reaction R00161.

Molybdenum cofactor biosynthesis, GTP => molybdenum cofactor (module M00880, partly present)
(1) GTP => (8S)-3',8-Cyclo-7,8-dihydroguanosine 5'-triphosphate. GTP + S-Adenosyl-L-methionine + Reduced acceptor <=> (8S)-3',8-Cyclo-7,8-dihydroguanosine 5'-triphosphate + 5'-Deoxyadenosine + L-Methionine + Acceptor (R09394, EC 4.1.99.22). Catalysed by GTP 3',8-cyclase: moaA_1 (RE428_36820), moaA_2 (RE428_37940).
(2) (8S)-3',8-Cyclo-7,8-dihydroguanosine 5'-triphosphate => Precursor Z. (8S)-3',8-Cyclo-7,8-dihydroguanosine 5'-triphosphate + H2O <=> Precursor Z + Diphosphate (R11372, EC 4.6.1.17). Catalysed by cyclic pyranopterin monophosphate synthase: moaC (RE428_36830).
(3) Precursor Z => Molybdopterin. Precursor Z + 2 Thiocarboxy-[sulfur-carrier protein] <=> Molybdopterin + 2 Sulfur-carrier protein (R09395, EC 2.8.1.12). Catalysed by molybdopterin synthase catalytic subunit: moaE (RE428_06230).
(4) Molybdopterin => Adenylated molybdopterin. ATP + Molybdopterin <=> Diphosphate + Adenylated molybdopterin (R09726, EC 2.7.7.75). Catalysed by molybdopterin adenylyltransferase: moaB_1 (RE428_06260), moaB_2 (RE428_37890).
(5) Adenylated molybdopterin => Molybdoenzyme molybdenum cofactor. Reaction R09735.

C1-unit interconversion, prokaryotes (module M00140, partly present)
(1) Tetrahydrofolate => 5,10-Methylenetetrahydrofolate. 5,10-Methylenetetrahydrofolate + Glycine + H2O <=> Tetrahydrofolate + L-Serine (R00945, EC 2.1.2.1). Catalysed by glycine hydroxymethyltransferase: RE428_24120.
(2) 5,10-Methylenetetrahydrofolate <=> 5,10-Methenyltetrahydrofolate. 5,10-Methylenetetrahydrofolate + NADP+ <=> 5,10-Methenyltetrahydrofolate + NADPH (R01220, EC 1.5.1.5). Catalysed by methylenetetrahydrofolate dehydrogenase (NADP+) / methenyltetrahydrofolate cyclohydrolase: folD (RE428_20380).
(3) 5,10-Methenyltetrahydrofolate <=> 10-Formyltetrahydrofolate. 5,10-Methenyltetrahydrofolate + H2O <=> 10-Formyltetrahydrofolate + H+ (R01655, EC 3.5.4.9). Catalysed by methylenetetrahydrofolate dehydrogenase (NADP+) / methenyltetrahydrofolate cyclohydrolase: folD.
(4) 10-Formyltetrahydrofolate => Tetrahydrofolate. Reaction R00943.

Pantothenate biosynthesis, valine/L-aspartate => pantothenate (module M00119, partly present)
(1) L-Valine <=> 3-Methyl-2-oxobutanoic acid. L-Valine + 2-Oxoglutarate <=> 3-Methyl-2-oxobutanoic acid + L-Glutamate (R01214, EC 2.6.1.42). Catalysed by branched-chain amino acid aminotransferase: ilvE_1 (RE428_01210), ilvE_2 (RE428_09120).
(2) 3-Methyl-2-oxobutanoic acid => 2-Dehydropantoate. 5,10-Methylenetetrahydrofolate + 3-Methyl-2-oxobutanoic acid + H2O <=> Tetrahydrofolate + 2-Dehydropantoate (R01226, EC 2.1.2.11). Catalysed by 3-methyl-2-oxobutanoate hydroxymethyltransferase: panB (RE428_08150).
(3) 2-Dehydropantoate => (R)-Pantoate. Reaction R02472.
(4) New starting compound: L-Aspartate => beta-Alanine. Reaction R00489.
(5) (R)-Pantoate + beta-Alanine => Pantothenate. ATP + (R)-Pantoate + beta-Alanine <=> AMP + Diphosphate + Pantothenate (R02473, EC 6.3.2.1). Catalysed by pantoate--beta-alanine ligase: panC (RE428_08140).

Thiamine biosynthesis, archaea, AIR (+ NAD+) => TMP/TPP (module M00896, partly present)
(1) Glycine + NAD+ => ADP-5-ethyl-4-methylthiazole-2-carboxylate. Reaction R12026.
(2) ADP-5-ethyl-4-methylthiazole-2-carboxylate => 2-(2-Carboxy-4-methylthiazol-5-yl)ethyl phosphate. Reaction R10711.
(3) New starting compound: Aminoimidazole ribotide => 4-Amino-2-methyl-5-(phosphooxymethyl)pyrimidine. Aminoimidazole ribotide + S-Adenosyl-L-methionine <=> 4-Amino-2-methyl-5-(phosphooxymethyl)pyrimidine + 5'-Deoxyadenosine + L-Methionine + Formate + CO (R03472, EC 4.1.99.17). Catalysed by phosphomethylpyrimidine synthase: thiC (RE428_09390).
(4) 4-Amino-2-methyl-5-(phosphooxymethyl)pyrimidine => 4-Amino-5-hydroxymethyl-2-methylpyrimidine diphosphate. Reaction R04509.
(5) 4-Amino-5-hydroxymethyl-2-methylpyrimidine diphosphate + 2-(2-Carboxy-4-methylthiazol-5-yl)ethyl phosphate => Thiamin monophosphate. 4-Amino-5-hydroxymethyl-2-methylpyrimidine diphosphate + 2-(2-Carboxy-4-methylthiazol-5-yl)ethyl phosphate <=> Thiamin monophosphate + Diphosphate + CO2 (R10712, EC 2.5.1.3). Catalysed by thiamine-phosphate pyrophosphorylase: thiE (RE428_08370).
(6) Thiamin monophosphate => Thiamin diphosphate. ATP + Thiamin monophosphate <=> ADP + Thiamin diphosphate (R00617, EC 2.7.4.16). Catalysed by thiamine-monophosphate kinase: thiL (RE428_09810).

Further reactions
  Cobalt-factor III => Cobalt-precorrin 4. S-Adenosyl-L-methionine + Cobalt-factor III + Reduced acceptor <=> S-Adenosyl-L-homocysteine + Cobalt-precorrin 4 + Acceptor (R11580, EC 2.1.1.272). Catalysed by precorrin-3B C17-methyltransferase / cobalt-factor III methyltransferase: cobJ (RE428_25580).
  Cobalt-precorrin 4 => Cobalt-precorrin 5A. Cobalt-precorrin 4 + S-Adenosyl-L-methionine <=> Cobalt-precorrin 5A + S-Adenosyl-L-homocysteine (R05810, EC 2.1.1.271). Catalysed by precorrin-4/cobalt-precorrin-4 C11-methyltransferase: cobM (RE428_25540).
  1,4-Dihydroxy-2-naphthoyl-CoA => 1,4-Dihydroxy-2-naphthoate. 1,4-Dihydroxy-2-naphthoyl-CoA + H2O <=> 1,4-Dihydroxy-2-naphthoate + CoA (R07262, EC 3.1.2.28). Catalysed by 1,4-dihydroxy-2-naphthoyl-CoA hydrolase: RE428_04380.
  Precorrin 3A => Precorrin 3B. Precorrin 3A + Oxygen + NADH + H+ <=> Precorrin 3B + NAD+ + H2O (R05217, EC 1.14.13.83). Catalysed by precorrin-3B synthase: cobG (RE428_25610).
  Precorrin 3B => Precorrin 4. S-Adenosyl-L-methionine + Precorrin 3B <=> S-Adenosyl-L-homocysteine + Precorrin 4 (R05180, EC 2.1.1.131). Catalysed by precorrin-3B C17-methyltransferase / cobalt-factor III methyltransferase: cobJ.
  Precorrin 4 => Precorrin 5. S-Adenosyl-L-methionine + Precorrin 4 <=> S-Adenosyl-L-homocysteine + Precorrin 5 (R05181, EC 2.1.1.133). Catalysed by precorrin-4/cobalt-precorrin-4 C11-methyltransferase: cobM.
  Precorrin 5 => Precorrin 6X. Precorrin 6X + Acetate + S-Adenosyl-L-homocysteine <=> Precorrin 5 + S-Adenosyl-L-methionine + H2O (R05219, EC 2.1.1.152). Catalysed by precorrin-6A synthase: cobF (RE428_25530).
  Hydrogenobyrinate a,c diamide => Cob(II)yrinate a,c diamide. Hydrogenobyrinate a,c diamide + Cobalt ion + ATP + H2O <=> Cob(II)yrinate a,c diamide + Orthophosphate + ADP + H+ (R05227, EC 6.6.1.2). Catalysed by cobaltochelatase CobN: cobN (RE428_25620).
  Adenylyl-[sulfur-carrier protein] => Thiocarboxy-[sulfur-carrier protein]. [Enzyme]-S-sulfanylcysteine + Adenylyl-[sulfur-carrier protein] + Reduced acceptor <=> AMP + Thiocarboxy-[sulfur-carrier protein] + [Enzyme]-cysteine + Acceptor (R07461, EC 2.8.1.4). Catalysed by tRNA uracil 4-sulfurtransferase: thiI (RE428_46160).
  Demethylmenaquinol => Menaquinol. Demethylmenaquinol + S-Adenosyl-L-methionine <=> Menaquinol + S-Adenosyl-L-homocysteine (R09736, EC 2.1.1.163). Catalysed by demethylmenaquinone methyltransferase / 2-methoxy-6-polyprenyl-1,4-benzoquinol methylase: ubiE.
  Coproporphyrin III => Fe-coproporphyrin III. Fe-coproporphyrin III + 2 H+ <=> Coproporphyrin III + Fe2+ (R11329, EC 4.99.1.9). Catalysed by protoporphyrin/coproporphyrin ferrochelatase: hemH.
  7,8-Dihydroneopterin => 6-(Hydroxymethyl)-7,8-dihydropterin. 7,8-Dihydroneopterin <=> Glycolaldehyde + 6-(Hydroxymethyl)-7,8-dihydropterin (R03504, EC 4.1.2.25). Catalysed by 7,8-dihydroneopterin aldolase/epimerase/oxygenase: folB (RE428_08110).
  6-(Hydroxymethyl)-7,8-dihydropterin => Dihydropteroate. 6-(Hydroxymethyl)-7,8-dihydropterin + 4-Aminobenzoate <=> Dihydropteroate + H2O (R03066, EC 2.5.1.15). Catalysed by dihydropteroate synthase: folP (RE428_40260).
  6-Hydroxymethyl-7,8-dihydropterin diphosphate => Dihydropteroate. 6-Hydroxymethyl-7,8-dihydropterin diphosphate + 4-Aminobenzoate <=> Diphosphate + Dihydropteroate (R03067, EC 2.5.1.15). Catalysed by dihydropteroate synthase: folP.
  Dihydropteroate => Dihydrofolate. ATP + Dihydropteroate + L-Glutamate <=> ADP + Orthophosphate + Dihydrofolate (R02237, EC 6.3.2.12, 6.3.2.17). Catalysed by dihydrofolate synthase / folylpolyglutamate synthase: folC (RE428_26210).
  D-Glucose 1-phosphate => UDP-glucose. UTP + D-Glucose 1-phosphate <=> Diphosphate + UDP-glucose (R00289, EC 2.7.7.9). Catalysed by UTP--glucose-1-phosphate uridylyltransferase: galU (RE428_27340).
  L-Glutamine => Carbamoyl phosphate. 2 ATP + L-Glutamine + HCO3- + H2O <=> 2 ADP + Orthophosphate + L-Glutamate + Carbamoyl phosphate (R00575, EC 6.3.5.5). Catalysed by carbamoyl-phosphate synthase large subunit: carB (RE428_40310); carbamoyl-phosphate synthase small subunit: carA (RE428_40320).
  Carbamoyl phosphate => N-Carbamoyl-L-aspartate. Carbamoyl phosphate + L-Aspartate <=> Orthophosphate + N-Carbamoyl-L-aspartate (R01397, EC 2.1.3.2). Catalysed by aspartate carbamoyltransferase catalytic subunit: RE428_47230.
  Orotate + 5-Phospho-alpha-D-ribose 1-diphosphate => Orotidine 5'-phosphate. Orotidine 5'-phosphate + Diphosphate <=> Orotate + 5-Phospho-alpha-D-ribose 1-diphosphate (R01870, EC 2.4.2.10). Catalysed by orotate phosphoribosyltransferase: pyrE (RE428_06960).
  Orotidine 5'-phosphate => UMP. Orotidine 5'-phosphate <=> UMP + CO2 (R00965, EC 4.1.1.23). Catalysed by orotidine-5'-phosphate decarboxylase: pyrF (RE428_28180).
  8-Amino-7-(carboxyamino)nonanoate => Dethiobiotin. 8-Amino-7-(carboxyamino)nonanoate + ATP <=> Dethiobiotin + ADP + Orthophosphate (R12934, EC 6.3.3.3). Catalysed by dethiobiotin synthetase: bioD.
  Chorismate => 4-Amino-4-deoxychorismate. Chorismate + L-Glutamine <=> 4-Amino-4-deoxychorismate + L-Glutamate (R01716, EC 2.6.1.85). Catalysed by para-aminobenzoate synthetase component I: pabB (RE428_26460).
  4-Amino-4-deoxychorismate => 4-Aminobenzoate. 4-Amino-4-deoxychorismate <=> 4-Aminobenzoate + Pyruvate (R05553, EC 4.1.3.38). Catalysed by 4-amino-4-deoxychorismate lyase: pabC (RE428_20030).
  Phylloquinone => Phylloquinol. Phylloquinone + NADH + H+ <=> Phylloquinol + NAD+ (R03816, EC 1.6.5.2). Catalysed by NAD(P)H dehydrogenase (quinone): wrbA_1 (RE428_29040), wrbA_2 (RE428_33640).
  Heme => Heme O. Heme + H2O + trans,trans-Farnesyl diphosphate <=> Heme O + Diphosphate (R07411, EC 2.5.1.141). Catalysed by heme o synthase: cyoE_1 (RE428_00440), cyoE_2 (RE428_00880).
  GTP => 7,8-Dihydroneopterin 3'-triphosphate. GTP + H2O <=> 7,8-Dihydroneopterin 3'-triphosphate + Formate (R00424, EC 3.5.4.16). Catalysed by GTP cyclohydrolase IA: folE_1 (RE428_03420), folE_2 (RE428_47530).
  4-Methyl-5-(2-phosphooxyethyl)thiazole + 4-Amino-5-hydroxymethyl-2-methylpyrimidine diphosphate => Thiamin monophosphate. 4-Amino-5-hydroxymethyl-2-methylpyrimidine diphosphate + 4-Methyl-5-(2-phosphooxyethyl)thiazole <=> Diphosphate + Thiamin monophosphate (R03223, EC 2.5.1.3). Catalysed by thiamine-phosphate pyrophosphorylase: thiE.
  Menaquinone => Menaquinol. Menaquinone + H+ + NADH <=> Menaquinol + NAD+ (R02964, EC 1.6.5.2). Catalysed by NAD(P)H dehydrogenase (quinone): wrbA_1, wrbA_2.
  Tetrahydrofolate <=> THF-L-glutamate. ATP + Tetrahydrofolate + L-Glutamate <=> ADP + Orthophosphate + THF-L-glutamate (R00942, EC 6.3.2.17). Catalysed by dihydrofolate synthase / folylpolyglutamate synthase: folC.
  Enzyme N6-(dihydrolipoyl)lysine <=> Enzyme N6-(lipoyl)lysine. Enzyme N6-(dihydrolipoyl)lysine + NAD+ <=> Enzyme N6-(lipoyl)lysine + NADH + H+ (R07618, EC 1.8.1.4). Catalysed by dihydrolipoyl dehydrogenase: lpdA_1 (RE428_22280), lpdA_2 (RE428_23480), RE428_44220.
  L-Methionine => S-Adenosyl-L-methionine. Orthophosphate + Diphosphate + S-Adenosyl-L-methionine <=> ATP + L-Methionine + H2O (R00177, EC 2.5.1.6). Catalysed by S-adenosylmethionine synthetase: metK (RE428_37540).
  Cob(I)alamin => Cobamide coenzyme. ATP + Cob(I)alamin <=> Triphosphate + Cobamide coenzyme (R01492, EC 2.5.1.17). Catalysed by cob(I)alamin adenosyltransferase: cobO.
  L-Cysteine => [Enzyme]-S-sulfanylcysteine. [Enzyme]-cysteine + L-Cysteine <=> [Enzyme]-S-sulfanylcysteine + L-Alanine (R07460, EC 2.8.1.7). Catalysed by cysteine desulfurase: iscS (RE428_21900).
  Reduced FMN => Dimethylbenzimidazole. Reduced FMN + Oxygen <=> Dimethylbenzimidazole + D-Erythrose 4-phosphate + H2O (R09083, EC 1.13.11.79). Catalysed by 5,6-dimethylbenzimidazole synthase: bluB (RE428_25700).
  THF-polyglutamate <=> THF-polyglutamate. ATP + THF-polyglutamate(n) + L-Glutamate <=> ADP + Orthophosphate + THF-polyglutamate(n+1) (R04241, EC 6.3.2.17). Catalysed by dihydrofolate synthase / folylpolyglutamate synthase: folC.

Other genes on the map
  folK_1 (RE428_08120): 2-amino-4-hydroxy-6-hydroxymethyldihydropteridine diphosphokinase [K00950; EC 2.7.6.3]
  folK_2 (RE428_08160): 2-amino-4-hydroxy-6-hydroxymethyldihydropteridine diphosphokinase [K00950; EC 2.7.6.3]

Modules complete in this genome
  Adenine ribonucleotide biosynthesis, IMP => ADP,ATP (M00049)
  Pyrimidine ribonucleotide biosynthesis, UMP => UDP/UTP,CDP/CTP (M00052)
  NAD biosynthesis, aspartate => quinolinate => NAD (M00115)
  Ubiquinone biosynthesis, prokaryotes, chorismate (+ polyprenyl-PP) => ubiquinol (M00117)
  Glutathione biosynthesis, glutamate => glutathione (M00118)
  Coenzyme A biosynthesis, pantothenate => CoA (M00120)
  Heme biosynthesis, plants and bacteria, glutamate => heme (M00121)
  Cobalamin biosynthesis, cobyrinate a,c-diamide => cobalamin (M00122)
  Biotin biosynthesis, pimeloyl-ACP/CoA => biotin (M00123)
  Pyridoxal phosphate biosynthesis, erythrose-4P => pyridoxal-P (M00124)
  Pimeloyl-ACP biosynthesis, BioC-BioH pathway, malonyl-ACP => pimeloyl-ACP (M00572)
  Siroheme biosynthesis, glutamyl-tRNA => siroheme (M00846)
  Lipoic acid biosynthesis, plants and bacteria, octanoyl-ACP => dihydrolipoyl-E2/H (M00881)
